One subsystem of Oribacterium_sp._P6A1_[OrispP6A1_FD]-draft (thh32/MiMiC2), a genome-scale metabolic model of Oribacterium sp. P6A1: 4 reactions and 1 gene.

1. Tyramine:oxygen oxidoreductase(deaminating)(flavin-containing), EC 1.4.3.21
   H2O + O2 + Tyramine → NH3 + H2O2 + 4-Hydroxyphenylacetaldehyde  (cytosol)
   Genes: scaffold00013_44990_46165

2. Aminoacetone:oxygen oxidoreductase(deaminating)(flavin-containing), EC 1.4.3.21
   H2O + O2 + Aminoacetone → NH3 + H2O2 + 2-Oxopropanal  (cytosol)
   Genes: scaffold00013_44990_46165

3. Phenethylamine:oxygen oxidoreductase (deaminating), EC 1.4.3.21
   H2O + O2 + Phenethylamine → NH3 + H2O2 + alpha-Tolualdehyde  (cytosol)
   Genes: scaffold00013_44990_46165

4. 4-(2-Aminoethyl)-1,2-benzenediol:oxygen oxidoreductase(deaminating)(flavin-containing), EC 1.4.3.21
   H2O + O2 + Dopamine → NH3 + H2O2 + Protocatechuatealdehyde  (cytosol)
   Genes: scaffold00013_44990_46165

Subsystem: L-tryptophan degradation VI (via tryptamine)